Path2Models BMID000000141264: Aminobenzoate degradation
Organism: Acetobacter pasteurianus IFO 3283-12
7 reactions and 6 genes.
The model assigns no subsystems; reactions are grouped by the KEGG pathway of their KEGG reaction, so a group may be only a fragment of its pathway. Arrows are two-way because the pipeline did not curate directions.

1. (S)-3-Hydroxybutanoyl-CoA hydro-lyase, EC 4.2.1.-, 4.2.1.116, 4.2.1.17, 4.2.1.55
   H2O + crotonoyl-CoA(4-) <=> (S)-3-hydroxybutanoyl-CoA(4-)  (intracellular)
   Genes: APA12_22590

2. 4-Nitrophenyl phosphate phosphohydrolase, EC 3.1.3.1, 3.1.3.2, 3.1.3.41
   H2O + 4-nitrophenyl phosphate <=> H(+) + 4-nitrophenolate + phosphate  (intracellular)
   Genes: APA12_03230 or APA12_15150

3. benzoylformate carboxy-lyase (benzaldehyde-forming), EC 4.1.1.7
   H(+) + phenylglyoxylate <=> CO(2) + benzaldehyde  (intracellular)
   Genes: APA12_03830

4. 4-Hydroxybenzoylformate carboxy-lyase, EC 4.1.1.7
   H(+) + 4-hydroxyphenylglyoxylate <=> CO(2) + 4-hydroxybenzaldehyde  (intracellular)
   Genes: APA12_03830

5. vanillate:oxygen oxidoreductase (demethylating), EC 1.14.13.82
   H2O + 3,4-dihydroxybenzoate + formaldehyde + NAD(+) <=> H(+) + NADH(2-) + dioxygen + vanillate  (intracellular)
   Genes: APA12_22020 or APA12_22330

6. R07668, EC 2.1.1.-
   H(+) + cob(I)alamin + vanillate <=> 3,4-dihydroxybenzoate + Methylcobalamin  (intracellular)
   Genes: APA12_22020 or APA12_22330

7. RXN-2.c, EC 2.1.1.-
   3,4-dihydroxybenzoate + 5-methyltetrahydrofolate(2-) <=> (6S)-5,6,7,8-tetrahydrofolate + vanillate  (intracellular)
   Genes: APA12_22020 or APA12_22330